Pathway: 2-Oxocarboxylic acid metabolism - Pseudomonas protegens Cab57
KEGG pathway ppro01210
Organism: Pseudomonas protegens Cab57 (Prokaryotes > Bacteria > other Gammaproteobacteria > Pseudomonas)
Projected from a reference pathway through KEGG orthologs, so not all of it need apply to this organism.
Class: Pathway map

2-Oxocarboxylic acids, also called 2-oxo acids and alpha-keto acids, are the most elementary set of metabolites that includes pyruvate (2-oxopropanoate), 2-oxobutanoate, oxaloacetate (2-oxosuccinate) and 2-oxoglutarate. This diagram illustrates the architecture of chain extension and modification reaction modules for 2-oxocarboxylic acids. The chain extension module RM001 is a tricarboxylic pathway where acetyl-CoA derived carbon is used to extend the chain length by one. The chain modification modules RM002 (including RM032) and RM033, together with a reductive amination step (RC00006 or RC00036), generate basic and branched-chain amino acids, respectively. The modification module RM030 is used in the biosynthesis of glucosinolates, a class of plant secondary metabolites, for conversion to oxime followed by addition of thio-glucose moiety. Furthermore, the chain extension from 2-oxoadipate to 2-oxosuberate is followed by coenzyme B biosynthesis in methonogenic archaea.

## Valine/isoleucine biosynthesis, pyruvate => valine / 2-oxobutanoate => isoleucine (module M00019, complete in this genome)
Step 1: Pyruvate => (S)-2-Acetolactate. (S)-2-Acetolactate + CO2 <=> 2 Pyruvate (R00226, EC 2.2.1.6). Catalysed by acetolactate synthase I/II/III large subunit: PPC_4820, PPC_5017, PPC_5232; acetolactate synthase I/III small subunit: ilvH (PPC_5231).
Step 2: (S)-2-Acetolactate <=> 3-Hydroxy-3-methyl-2-oxobutanoic acid (R05071, EC 1.1.1.86). Catalysed by ketol-acid reductoisomerase: PPC_5230.
Step 3: 3-Hydroxy-3-methyl-2-oxobutanoic acid => (R)-2,3-Dihydroxy-3-methylbutanoate. (R)-2,3-Dihydroxy-3-methylbutanoate + NADP+ <=> 3-Hydroxy-3-methyl-2-oxobutanoic acid + NADPH + H+ (R04440, EC 1.1.1.86). Catalysed by ketol-acid reductoisomerase: PPC_5230.
* Alternative to steps 2-3: (S)-2-Acetolactate => (R)-2,3-Dihydroxy-3-methylbutanoate. (R)-2,3-Dihydroxy-3-methylbutanoate + NADP+ <=> (S)-2-Acetolactate + NADPH + H+ (R04439, EC 1.1.1.86). Catalysed by ketol-acid reductoisomerase: PPC_5230.
Step 4: (R)-2,3-Dihydroxy-3-methylbutanoate => 3-Methyl-2-oxobutanoic acid. (R)-2,3-Dihydroxy-3-methylbutanoate <=> 3-Methyl-2-oxobutanoic acid + H2O (R04441, EC 4.2.1.9). Catalysed by dihydroxy-acid dehydratase: PPC_5825.
Step 5: 3-Methyl-2-oxobutanoic acid <=> L-Valine. L-Valine + 2-Oxoglutarate <=> 3-Methyl-2-oxobutanoic acid + L-Glutamate (R01214, EC 2.6.1.42). Catalysed by branched-chain amino acid aminotransferase: PPC_2574.
Step 6: New starting compound: 2-Oxobutanoate => (S)-2-Aceto-2-hydroxybutanoate. Pyruvate + 2-Oxobutanoate <=> (S)-2-Aceto-2-hydroxybutanoate + CO2 (R08648, EC 2.2.1.6). Catalysed by acetolactate synthase I/II/III large subunit: PPC_4820, PPC_5017, PPC_5232; acetolactate synthase I/III small subunit: ilvH.
Step 7: (S)-2-Aceto-2-hydroxybutanoate <=> (R)-3-Hydroxy-3-methyl-2-oxopentanoate (R05069, EC 1.1.1.86). Catalysed by ketol-acid reductoisomerase: PPC_5230.
Step 8: (R)-3-Hydroxy-3-methyl-2-oxopentanoate => (R)-2,3-Dihydroxy-3-methylpentanoate. (R)-2,3-Dihydroxy-3-methylpentanoate + NADP+ <=> (R)-3-Hydroxy-3-methyl-2-oxopentanoate + NADPH + H+ (R05068, EC 1.1.1.86). Catalysed by ketol-acid reductoisomerase: PPC_5230.
Step 9: (R)-2,3-Dihydroxy-3-methylpentanoate => (S)-3-Methyl-2-oxopentanoic acid. (R)-2,3-Dihydroxy-3-methylpentanoate <=> (S)-3-Methyl-2-oxopentanoic acid + H2O (R05070, EC 4.2.1.9). Catalysed by dihydroxy-acid dehydratase: PPC_5825.
Step 10: (S)-3-Methyl-2-oxopentanoic acid <=> L-Isoleucine. L-Isoleucine + 2-Oxoglutarate <=> (S)-3-Methyl-2-oxopentanoic acid + L-Glutamate (R02199, EC 2.6.1.42). Catalysed by branched-chain amino acid aminotransferase: PPC_2574.

## Citrate cycle, first carbon oxidation, oxaloacetate => 2-oxoglutarate (module M00010, complete in this genome)
Step 1: Oxaloacetate + Acetyl-CoA => Citrate. Citrate + CoA <=> Acetyl-CoA + H2O + Oxaloacetate (R00351, EC 2.3.3.1, 2.3.3.5). Catalysed by citrate synthase: gltA (PPC_1767); 2-methylcitrate synthase: PPC_1906.
Step 2: Citrate => Isocitrate. Citrate <=> cis-Aconitate + H2O (R01325, EC 4.2.1.3). Catalysed by aconitate hydratase 2 / 2-methylisocitrate dehydratase: PPC_2682; aconitate hydratase A / 2-methylisocitrate dehydratase: acnA (PPC_2000). Then: Isocitrate <=> cis-Aconitate + H2O (R01900, EC 4.2.1.3). Catalysed by aconitate hydratase 2 / 2-methylisocitrate dehydratase: PPC_2682; aconitate hydratase A / 2-methylisocitrate dehydratase: acnA. Alternatively: Citrate <=> Isocitrate (R01324, EC 4.2.1.3). Catalysed by aconitate hydratase 2 / 2-methylisocitrate dehydratase: PPC_2682; aconitate hydratase A / 2-methylisocitrate dehydratase: acnA.
Step 3: Isocitrate => 2-Oxoglutarate. Isocitrate + NADP+ <=> Oxalosuccinate + NADPH + H+ (R01899, EC 1.1.1.42). Catalysed by isocitrate dehydrogenase: icd_1 (PPC_3985), icd (PPC_3987). Then: Oxalosuccinate <=> 2-Oxoglutarate + CO2 (R00268, EC 1.1.1.42). Catalysed by isocitrate dehydrogenase: icd_1, icd. Alternatively: Isocitrate + NADP+ <=> 2-Oxoglutarate + CO2 + NADPH + H+ (R00267, EC 1.1.1.42). Catalysed by isocitrate dehydrogenase: icd_1, icd.

## Ornithine biosynthesis, glutamate => ornithine (module M00028, complete in this genome)
Step 1: L-Glutamate => N-Acetyl-L-glutamate. Acetyl-CoA + L-Glutamate <=> CoA + N-Acetyl-L-glutamate (R00259, EC 2.3.1.1). Catalysed by glutamate N-acetyltransferase / amino-acid N-acetyltransferase: argJ (PPC_4788); amino-acid N-acetyltransferase: PPC_5888.
Step 2: N-Acetyl-L-glutamate => N-Acetyl-L-glutamate 5-phosphate. ATP + N-Acetyl-L-glutamate <=> ADP + N-Acetyl-L-glutamate 5-phosphate (R02649, EC 2.7.2.8). Catalysed by acetylglutamate kinase: PPC_6008.
Step 3: N-Acetyl-L-glutamate 5-phosphate => N-Acetyl-L-glutamate 5-semialdehyde. N-Acetyl-L-glutamate 5-semialdehyde + Orthophosphate + NADP+ <=> N-Acetyl-L-glutamate 5-phosphate + NADPH + H+ (R03443, EC 1.2.1.38). Catalysed by N-acetyl-gamma-glutamyl-phosphate reductase: argC (PPC_5557).
Step 4: N-Acetyl-L-glutamate 5-semialdehyde => N-Acetylornithine. N-Acetylornithine + 2-Oxoglutarate <=> N-Acetyl-L-glutamate 5-semialdehyde + L-Glutamate (R02283, EC 2.6.1.11). Catalysed by acetylornithine/N-succinyldiaminopimelate aminotransferase: argD (PPC_2500), pqqI (PPC_5625).
Step 5: N-Acetylornithine => L-Ornithine. N-Acetylornithine + H2O <=> Acetate + L-Ornithine (R00669, EC 3.5.1.16). Catalysed by acetylornithine deacetylase: argE (PPC_3678), PPC_5889. Alternatively: N-Acetylornithine + L-Glutamate <=> L-Ornithine + N-Acetyl-L-glutamate (R02282, EC 2.3.1.35). Catalysed by glutamate N-acetyltransferase / amino-acid N-acetyltransferase: argJ.

## Leucine biosynthesis, 2-oxoisovalerate => 2-oxoisocaproate (module M00432, complete in this genome)
Step 1: 3-Methyl-2-oxobutanoic acid + Acetyl-CoA => alpha-Isopropylmalate. alpha-Isopropylmalate + CoA <=> Acetyl-CoA + 3-Methyl-2-oxobutanoic acid + H2O (R01213, EC 2.3.3.13). Catalysed by 2-isopropylmalate synthase: PPC_4956.
Step 2: alpha-Isopropylmalate => (2R,3S)-3-Isopropylmalate. alpha-Isopropylmalate <=> 2-Isopropylmaleate + H2O (R03968, EC 4.2.1.33). Catalysed by 3-isopropylmalate/(R)-2-methylmalate dehydratase large subunit: leuC (PPC_2080); 3-isopropylmalate/(R)-2-methylmalate dehydratase small subunit: leuD (PPC_2081). Then: (2R,3S)-3-Isopropylmalate <=> 2-Isopropylmaleate + H2O (R04001, EC 4.2.1.33). Catalysed by 3-isopropylmalate/(R)-2-methylmalate dehydratase large subunit: leuC; 3-isopropylmalate/(R)-2-methylmalate dehydratase small subunit: leuD.
Step 3: (2R,3S)-3-Isopropylmalate => 4-Methyl-2-oxopentanoate. (2R,3S)-3-Isopropylmalate + NAD+ <=> (2S)-2-Isopropyl-3-oxosuccinate + NADH + H+ (R04426, EC 1.1.1.85). Catalysed by 3-isopropylmalate dehydrogenase: PPC_2083. Then: 4-Methyl-2-oxopentanoate + CO2 <=> (2S)-2-Isopropyl-3-oxosuccinate (R01652). Non-enzymatic.

## Ectoine biosynthesis, aspartate => ectoine (module M00033, partly present)
Step 1: L-Aspartate => 4-Phospho-L-aspartate. ATP + L-Aspartate <=> ADP + 4-Phospho-L-aspartate (R00480, EC 2.7.2.4). Catalysed by aspartate kinase: PPC_4609.
Step 2: 4-Phospho-L-aspartate => L-Aspartate 4-semialdehyde. L-Aspartate 4-semialdehyde + Orthophosphate + NADP+ <=> 4-Phospho-L-aspartate + NADPH + H+ (R02291, EC 1.2.1.11). Catalysed by aspartate-semialdehyde dehydrogenase: PPC_2084.
Step 3: L-Aspartate 4-semialdehyde => L-2,4-Diaminobutanoate. L-Glutamate + L-Aspartate 4-semialdehyde <=> 2-Oxoglutarate + L-2,4-Diaminobutanoate (R06977, EC 2.6.1.76). Catalysed by diaminobutyrate-2-oxoglutarate transaminase: pvdH (PPC_4276), ectB (PPC_4989).
Step 4: L-2,4-Diaminobutanoate => N(gamma)-Acetyldiaminobutyrate. Reaction R06978. No gene is listed for this step.
Step 5: N(gamma)-Acetyldiaminobutyrate => Ectoine. Reaction R06979. No gene is listed for this step.

## Isoleucine biosynthesis, pyruvate => 2-oxobutanoate (module M00535, partly present)
Step 1: Pyruvate => (R)-2-Methylmalate. Reaction R07399. No gene is listed for this step.
Step 2: (R)-2-Methylmalate => 2-Methylmaleate. (R)-2-Methylmalate <=> 2-Methylmaleate + H2O (R03896, EC 4.2.1.35). Catalysed by 3-isopropylmalate/(R)-2-methylmalate dehydratase large subunit: leuC; 3-isopropylmalate/(R)-2-methylmalate dehydratase small subunit: leuD.
Step 3: 2-Methylmaleate => D-erythro-3-Methylmalate. 2-Methylmaleate + H2O <=> D-erythro-3-Methylmalate (R03898, EC 4.2.1.35). Catalysed by 3-isopropylmalate/(R)-2-methylmalate dehydratase large subunit: leuC; 3-isopropylmalate/(R)-2-methylmalate dehydratase small subunit: leuD.
Step 4: D-erythro-3-Methylmalate => 2-Oxobutanoate. 2-Oxobutanoate + CO2 + NADH + H+ <=> D-erythro-3-Methylmalate + NAD+ (R00994, EC 1.1.1.85). Catalysed by 3-isopropylmalate dehydrogenase: PPC_2083.

## Further reactions
* 2-Oxoglutarate <=> L-Glutamate. L-Alanine + 2-Oxoglutarate <=> Pyruvate + L-Glutamate (R00258, EC 2.6.1.2). Catalysed by alanine-synthesizing transaminase: PPC_4346.
* Links 2-Oxoglutarate + L-Phenylalanine and L-Glutamate + Phenylpyruvate. L-Phenylalanine + 2-Oxoglutarate <=> Phenylpyruvate + L-Glutamate (R00694, EC 2.6.1.1). Catalysed by aspartate aminotransferase: PPC_2156; aspartate aminotransferase: PPC_1662.
* Links 2-Oxoglutarate + L-Tyrosine and L-Glutamate + 3-(4-Hydroxyphenyl)pyruvate. L-Tyrosine + 2-Oxoglutarate <=> 3-(4-Hydroxyphenyl)pyruvate + L-Glutamate (R00734, EC 2.6.1.1). Catalysed by aspartate aminotransferase: PPC_2156; aspartate aminotransferase: PPC_1662.
* 2-Oxoglutarate => Succinyl-CoA. 2-Oxoglutarate + CoA + NAD+ <=> Succinyl-CoA + CO2 + NADH + H+ (R08549, EC 1.2.1.105). Catalysed by 2-oxoglutarate dehydrogenase E1 component: sucA (PPC_1772); dihydrolipoyl dehydrogenase: lpdA_2 (PPC_0281), lpdA_1 (PPC_1774), PPC_2575; 2-oxoglutarate dehydrogenase E2 component (dihydrolipoamide succinyltransferase): PPC_1773.
* 2-Oxoadipate => Glutaryl-CoA. 2-Oxoadipate + CoA + NAD+ <=> Glutaryl-CoA + CO2 + NADH + H+ (R01933, EC 1.2.1.-). Catalysed by dihydrolipoyl dehydrogenase: lpdA_2, lpdA_1, PPC_2575; 2-oxoglutarate dehydrogenase E2 component (dihydrolipoamide succinyltransferase): PPC_1773.
* 2-Oxoadipate <=> L-2-Aminoadipate. L-2-Aminoadipate + 2-Oxoglutarate <=> 2-Oxoadipate + L-Glutamate (R01939, EC 2.6.1.39). Catalysed by 2-aminoadipate transaminase: PPC_4472.
* Pyruvate => Acetyl-CoA. Pyruvate + CoA + NAD+ <=> Acetyl-CoA + CO2 + NADH + H+ (R00209, EC 1.2.1.104). Catalysed by pyruvate dehydrogenase E1 component: aceE (PPC_0523), PPC_4075; dihydrolipoyl dehydrogenase: lpdA_2, lpdA_1, PPC_2575; pyruvate dehydrogenase E2 component (dihydrolipoyllysine-residue acetyltransferase): aceF (PPC_0522), PPC_2192.
* 3-Methyl-2-oxobutanoic acid => 2-Methylpropanoyl-CoA. 3-Methyl-2-oxobutanoic acid + CoA + NAD+ <=> 2-Methylpropanoyl-CoA + CO2 + NADH + H+ (R01210, EC 1.2.1.25). Catalysed by 2-oxoisovalerate dehydrogenase E1 component subunit alpha: bkdA1 (PPC_2578); 2-oxoisovalerate dehydrogenase E1 component subunit beta: bkdA2 (PPC_2577); dihydrolipoyl dehydrogenase: lpdA_2, lpdA_1, PPC_2575; 2-oxoisovalerate dehydrogenase E2 component (dihydrolipoyl transacylase): PPC_2576.
* 2-Oxobutanoate <=> (S)-2-Aminobutanoate. (S)-2-Aminobutanoate + 2-Oxoglutarate <=> 2-Oxobutanoate + L-Glutamate (R10991, EC 2.6.1.42). Catalysed by branched-chain amino acid aminotransferase: PPC_2574.
* (S)-3-Methyl-2-oxopentanoic acid => (S)-2-Methylbutanoyl-CoA. (S)-3-Methyl-2-oxopentanoic acid + CoA + NAD+ <=> (S)-2-Methylbutanoyl-CoA + CO2 + NADH + H+ (R03171, EC 1.2.1.25). Catalysed by 2-oxoisovalerate dehydrogenase E1 component subunit alpha: bkdA1; 2-oxoisovalerate dehydrogenase E1 component subunit beta: bkdA2; dihydrolipoyl dehydrogenase: lpdA_2, lpdA_1, PPC_2575; 2-oxoisovalerate dehydrogenase E2 component (dihydrolipoyl transacylase): PPC_2576.
* Oxaloacetate <=> L-Aspartate. L-Aspartate + 2-Oxoglutarate <=> Oxaloacetate + L-Glutamate (R00355, EC 2.6.1.1). Catalysed by aspartate aminotransferase: PPC_2156; aspartate aminotransferase: PPC_1662.
* alpha-Isopropylmalate => (2R,3S)-3-Isopropylmalate. (2R,3S)-3-Isopropylmalate <=> alpha-Isopropylmalate (R10170, EC 4.2.1.33). Catalysed by 3-isopropylmalate/(R)-2-methylmalate dehydratase large subunit: leuC; 3-isopropylmalate/(R)-2-methylmalate dehydratase small subunit: leuD.
* (2R,3S)-3-Isopropylmalate => 4-Methyl-2-oxopentanoate. (2R,3S)-3-Isopropylmalate + NAD+ <=> 4-Methyl-2-oxopentanoate + CO2 + NADH + H+ (R10052, EC 1.1.1.85). Catalysed by 3-isopropylmalate dehydrogenase: PPC_2083.
* 4-Methyl-2-oxopentanoate <=> L-Leucine. L-Leucine + 2-Oxoglutarate <=> 4-Methyl-2-oxopentanoate + L-Glutamate (R01090, EC 2.6.1.42). Catalysed by branched-chain amino acid aminotransferase: PPC_2574.
* 4-Methyl-2-oxopentanoate => 3-Methylbutanoyl-CoA. 4-Methyl-2-oxopentanoate + CoA + NAD+ <=> 3-Methylbutanoyl-CoA + CO2 + NADH + H+ (R01651, EC 1.2.1.25). Catalysed by 2-oxoisovalerate dehydrogenase E1 component subunit alpha: bkdA1; 2-oxoisovalerate dehydrogenase E1 component subunit beta: bkdA2; dihydrolipoyl dehydrogenase: lpdA_2, lpdA_1, PPC_2575; 2-oxoisovalerate dehydrogenase E2 component (dihydrolipoyl transacylase): PPC_2576.
* L-Alanine <=> Pyruvate. L-Alanine + Glyoxylate <=> Pyruvate + Glycine (R00369, EC 2.6.1.-). Catalysed by 2-aminoadipate transaminase: PPC_4472.
* 2-(2'-Methylthio)ethylmalic acid <=> 3-(2'-Methylthio)ethylmalic acid (R08620, EC 4.2.1.170). Catalysed by 3-isopropylmalate/(R)-2-methylmalate dehydratase large subunit: leuC.
* Links 2-Oxo-5-methylthiopentanoic acid and Homomethionine. 2-Oxo-5-methylthiopentanoic acid + L-Amino acid <=> Homomethionine + 2-Oxo acid (R08622, EC 2.6.1.-). Catalysed by branched-chain amino acid aminotransferase: PPC_2574.
* 2-(3'-Methylthio)propylmalic acid <=> 3-(3'-Methylthio)propylmalic acid (R08624, EC 4.2.1.170). Catalysed by 3-isopropylmalate/(R)-2-methylmalate dehydratase large subunit: leuC.
* Links 2-Oxo-6-methylthiohexanoic acid and Dihomomethionine. 2-Oxo-6-methylthiohexanoic acid + L-Amino acid <=> Dihomomethionine + 2-Oxo acid (R08626, EC 2.6.1.-). Catalysed by branched-chain amino acid aminotransferase: PPC_2574.
* 2-(4'-Methylthio)butylmalic acid <=> 3-(4'-Methylthio)butylmalic acid (R08628, EC 4.2.1.170). Catalysed by 3-isopropylmalate/(R)-2-methylmalate dehydratase large subunit: leuC.
* 2-(5'-Methylthio)pentylmalic acid <=> 3-(5'-Methylthio)pentylmalic acid (R08634, EC 4.2.1.170). Catalysed by 3-isopropylmalate/(R)-2-methylmalate dehydratase large subunit: leuC.
* 2-(6'-Methylthio)hexylmalic acid <=> 3-(6'-Methylthio)hexylmalic acid (R08641, EC 4.2.1.170). Catalysed by 3-isopropylmalate/(R)-2-methylmalate dehydratase large subunit: leuC.
* 2-(7'-Methylthio)heptylmalic acid <=> 3-(7'-Methylthio)heptylmalic acid (R08645, EC 4.2.1.170). Catalysed by 3-isopropylmalate/(R)-2-methylmalate dehydratase large subunit: leuC.

## Modules complete in this genome
* Valine/isoleucine biosynthesis, pyruvate => valine / 2-oxobutanoate => isoleucine (M00019)
* Ornithine biosynthesis, glutamate => ornithine (M00028)
* Citrate cycle, first carbon oxidation, oxaloacetate => 2-oxoglutarate (M00010)
* Citrate cycle, second carbon oxidation, 2-oxoglutarate => oxaloacetate (M00011)
* Leucine biosynthesis, 2-oxoisovalerate => 2-oxoisocaproate (M00432)
* Pyruvate oxidation, pyruvate => acetyl-CoA (M00307)
